One subsystem of model (mjenior/Klebsiella_2021), a genome-scale metabolic model of Klebsiella pneumoniae subsp. pneumoniae MGH 78578: 67 reactions and 30 genes.
The model file names no subsystems; reactions are grouped by the subsystem or pathway that their identifiers have in BiGG, VMH, KEGG or MetaCyc, so a group may be only a fragment of its pathway.

reaction | equation | compartment | EC | gene rule | PMID
3-oxoacyl-[acyl-carrier-protein] reductase (n-C4:0) | Acetoacetyl-ACP + H+ + NADPH => (3R)-3-Hydroxyacyl-[acyl-carrier protein] + NADP+ | cytosol | 1.1.1.100 | fabG [KPN_01091] | -
3-hydroxyacyl-[acyl-carrier-protein] dehydratase (n-C4:0) | (3R)-3-Hydroxyacyl-[acyl-carrier protein] => But-2-enoyl-[acyl-carrier protein] + H2O | cytosol | 4.2.1.58 | fabZ [KPN_00193] or fabA [KPN_00983] | -
Enoyl-[acyl-carrier-protein] reductase (NADH) (n-C4:0) | But-2-enoyl-[acyl-carrier protein] + H+ + NADH => Butyryl-ACP (n-C4:0ACP) + NAD+ | cytosol | 2.3.1.- | fabI [KPN_01284] | -
3-oxoacyl-[acyl-carrier-protein] synthase (n-C6:0) | Butyryl-ACP (n-C4:0ACP) + H+ + Malonyl-[acyl-carrier protein] => 3-Oxohexanoyl-[acyl-carrier protein] + Acyl carrier protein + CO2 | cytosol | 2.3.1.86 | fabB [KPN_02713] or fabF [KPN_01093] | -
3-oxoacyl-[acyl-carrier-protein] reductase (n-C6:0) | 3-Oxohexanoyl-[acyl-carrier protein] + H+ + NADPH => (R)-3-Hydroxyhexanoyl-[acyl-carrier protein] + NADP+ | cytosol | 2.3.1.86, 2.3.1.-, 2.3.1.85, 1.1.1.100 | fabG [KPN_01091] | -
3-hydroxyacyl-[acyl-carrier-protein] dehydratase (n-C6:0) | (R)-3-Hydroxyhexanoyl-[acyl-carrier protein] => H2O + Trans-Hex-2-enoyl-[acyl-carrier protein] | cytosol | 2.3.1.85, 4.2.1.58, 2.3.1.86, 4.2.1.59, 2.3.1.- | fabA [KPN_00983] or fabZ [KPN_00193] | -
Enoyl-[acyl-carrier-protein] reductase (NADH) (n-C6:0) | H+ + NADH + Trans-Hex-2-enoyl-[acyl-carrier protein] => Hexanoyl-ACP (n-C6:0ACP) + NAD+ | cytosol | 2.3.1.- | fabI [KPN_01284] | -
3-oxoacyl-[acyl-carrier-protein] synthase (n-C8:0) | H+ + Hexanoyl-ACP (n-C6:0ACP) + Malonyl-[acyl-carrier protein] => 3-Oxooctanoyl-[acyl-carrier protein] + Acyl carrier protein + CO2 | cytosol | 2.3.1.86 | fabB [KPN_02713] or fabF [KPN_01093] | -
3-oxoacyl-[acyl-carrier-protein] reductase (n-C8:0) | 3-Oxooctanoyl-[acyl-carrier protein] + H+ + NADPH => (R)-3-Hydroxyoctanoyl-[acyl-carrier protein] + NADP+ | cytosol | 2.3.1.86, 2.3.1.-, 2.3.1.85, 1.1.1.100 | fabG [KPN_01091] | -
3-hydroxyacyl-[acyl-carrier-protein] dehydratase (n-C8:0) | (R)-3-Hydroxyoctanoyl-[acyl-carrier protein] => H2O + Trans-Oct-2-enoyl-[acyl-carrier protein] | cytosol | 2.3.1.85, 4.2.1.58, 2.3.1.86, 4.2.1.61, 4.2.1.59, 2.3.1.- | fabZ [KPN_00193] or fabA [KPN_00983] | -
Enoyl-[acyl-carrier-protein] reductase (NADH) (n-C8:0) | H+ + NADH + Trans-Oct-2-enoyl-[acyl-carrier protein] => NAD+ + Octanoyl-ACP (n-C8:0ACP) | cytosol | 2.3.1.- | fabI [KPN_01284] | -
3-oxoacyl-[acyl-carrier-protein] synthase (n-C10:0) | H+ + Malonyl-[acyl-carrier protein] + Octanoyl-ACP (n-C8:0ACP) => 3-Oxodecanoyl-[acyl-carrier protein] + Acyl carrier protein + CO2 | cytosol | 2.3.1.86 | fabF [KPN_01093] or fabB [KPN_02713] | -
3-oxoacyl-[acyl-carrier-protein] reductase (n-C10:0) | 3-Oxodecanoyl-[acyl-carrier protein] + H+ + NADPH => (R)-3-Hydroxydecanoyl-[acyl-carrier protein] + NADP+ | cytosol | 2.3.1.86, 2.3.1.-, 2.3.1.85, 1.1.1.100 | fabG [KPN_01091] | -
3-hydroxyacyl-[acyl-carrier-protein] dehydratase (n-C10:0) | (R)-3-Hydroxydecanoyl-[acyl-carrier protein] => H2O + Trans-Dec-2-enoyl-[acyl-carrier protein] | cytosol | 2.3.1.85, 4.2.1.58, 4.2.1.60, 2.3.1.86, 4.2.1.61, 4.2.1.59, 2.3.1.- | fabZ [KPN_00193] or fabA [KPN_00983] | -
Enoyl-[acyl-carrier-protein] reductase (NADH) (n-C10:0) | H+ + NADH + Trans-Dec-2-enoyl-[acyl-carrier protein] => Decanoyl-ACP (n-C10:0ACP) + NAD+ | cytosol | 2.3.1.- | fabI [KPN_01284] | -
3-oxoacyl-[acyl-carrier-protein] synthase (n-C12:0) | Decanoyl-ACP (n-C10:0ACP) + H+ + Malonyl-[acyl-carrier protein] => 3-Oxododecanoyl-[acyl-carrier protein] + Acyl carrier protein + CO2 | cytosol | 2.3.1.86 | fabB [KPN_02713] or fabF [KPN_01093] | -
3-oxoacyl-[acyl-carrier-protein] reductase (n-C12:0) | 3-Oxododecanoyl-[acyl-carrier protein] + H+ + NADPH => (R)-3-Hydroxydodecanoyl-[acyl-carrier protein] + NADP+ | cytosol | 2.3.1.86, 2.3.1.-, 2.3.1.85, 1.1.1.100 | fabG [KPN_01091] | -
3-hydroxyacyl-[acyl-carrier-protein] dehydratase (n-C12:0) | (R)-3-Hydroxydodecanoyl-[acyl-carrier protein] => H2O + Trans-Dodec-2-enoyl-[acyl-carrier protein] | cytosol | 2.3.1.85, 4.2.1.58, 4.2.1.60, 2.3.1.86, 4.2.1.61, 4.2.1.59, 2.3.1.- | fabZ [KPN_00193] or fabA [KPN_00983] | -
Enoyl-[acyl-carrier-protein] reductase (NADH) (n-C12:0) | H+ + NADH + Trans-Dodec-2-enoyl-[acyl-carrier protein] => Dodecanoyl-ACP (n-C12:0ACP) + NAD+ | cytosol | 2.3.1.- | fabI [KPN_01284] | -
3-oxoacyl-[acyl-carrier-protein] synthase (n-C14:0) | Dodecanoyl-ACP (n-C12:0ACP) + H+ + Malonyl-[acyl-carrier protein] => 3-Oxotetradecanoyl-[acyl-carrier protein] + Acyl carrier protein + CO2 | cytosol | 2.3.1.86 | fabF [KPN_01093] or fabB [KPN_02713] | -
3-oxoacyl-[acyl-carrier-protein] reductase (n-C14:0) | 3-Oxotetradecanoyl-[acyl-carrier protein] + H+ + NADPH => (R)-3-Hydroxytetradecanoyl-[acyl-carrier protein] + NADP+ | cytosol | 2.3.1.86, 2.3.1.-, 2.3.1.85, 1.1.1.100 | fabG [KPN_01091] | -
3-hydroxyacyl-[acyl-carrier-protein] dehydratase (n-C14:0) | (R)-3-Hydroxytetradecanoyl-[acyl-carrier protein] => H2O + Trans-Tetradec-2-enoyl-[acyl-carrier protein] | cytosol | 2.3.1.85, 2.3.1.86, 4.2.1.61, 4.2.1.59, 2.3.1.- | fabZ [KPN_00193] or fabA [KPN_00983] | -
Enoyl-[acyl-carrier-protein] reductase (NADH) (n-C14:0) | H+ + NADH + Trans-Tetradec-2-enoyl-[acyl-carrier protein] => Myristoyl-ACP (n-C14:0ACP) + NAD+ | cytosol | 2.3.1.- | fabI [KPN_01284] | -
3-oxoacyl-[acyl-carrier-protein] synthase (n-C16:0) | H+ + Malonyl-[acyl-carrier protein] + Myristoyl-ACP (n-C14:0ACP) => 3-Oxohexadecanoyl-[acyl-carrier protein] + Acyl carrier protein + CO2 | cytosol | 2.3.1.86 | fabB [KPN_02713] or fabF [KPN_01093] | -
3-oxoacyl-[acyl-carrier-protein] reductase (n-C16:0) | 3-Oxohexadecanoyl-[acyl-carrier protein] + H+ + NADPH => R-3-hydroxypalmitoyl-[acyl-carrier protein] + NADP+ | cytosol | 2.3.1.86, 2.3.1.-, 2.3.1.85, 1.1.1.100 | fabG [KPN_01091] | -
3-hydroxyacyl-[acyl-carrier-protein] dehydratase (n-C16:0) | R-3-hydroxypalmitoyl-[acyl-carrier protein] => H2O + Trans-Hexadec-2-enoyl-[acyl-carrier protein] | cytosol | 2.3.1.85, 2.3.1.86, 4.2.1.61, 4.2.1.59, 2.3.1.- | fabA [KPN_00983] or fabZ [KPN_00193] | -
Enoyl-[acyl-carrier-protein] reductase (NADH) (n-C16:0) | H+ + NADH + Trans-Hexadec-2-enoyl-[acyl-carrier protein] => NAD+ + Palmitoyl-ACP (n-C16:0ACP) | cytosol | 1.3.1.9 | fabI [KPN_01284] | -
Trans-2-decenoyl-ACP isomerase | Trans-Dec-2-enoyl-[acyl-carrier protein] => Cis-dec-3-enoyl-[acyl-carrier protein] (n-C10:1) | cytosol | - | fabA [KPN_00983] | -
3-oxoacyl-[acyl-carrier-protein] synthase (n-C12:1) | Cis-dec-3-enoyl-[acyl-carrier protein] (n-C10:1) + H+ + Malonyl-[acyl-carrier protein] => 3-oxo-cis-dodec-5-enoyl-[acyl-carrier protein] + Acyl carrier protein + CO2 | cytosol | 2.3.1.41 | fabB [KPN_02713] | -
3-oxoacyl-[acyl-carrier-protein] reductase (n-C12:1) | 3-oxo-cis-dodec-5-enoyl-[acyl-carrier protein] + H+ + NADPH => (R)-3-hydroxy-cis-dodec-5-enoyl-[acyl-carrier protein] + NADP+ | cytosol | 1.1.1.100 | fabG [KPN_01091] | -
3-hydroxyacyl-[acyl-carrier-protein] dehydratase (n-C12:1) | (R)-3-hydroxy-cis-dodec-5-enoyl-[acyl-carrier protein] => H2O + Trans-3-cis-5-dodecenoyl-[acyl-carrier protein] | cytosol | 4.2.1.61 | fabZ [KPN_00193] or fabA [KPN_00983] | -
Enoyl-[acyl-carrier-protein] reductase (NADH) (n-C12:1) | H+ + NADH + Trans-3-cis-5-dodecenoyl-[acyl-carrier protein] => Cis-dodec-5-enoyl-[acyl-carrier protein] (n-C12:1) + NAD+ | cytosol | 1.3.1.9 | fabI [KPN_01284] | -
3-oxoacyl-[acyl-carrier-protein] synthase (n-C14:1) | Cis-dodec-5-enoyl-[acyl-carrier protein] (n-C12:1) + H+ + Malonyl-[acyl-carrier protein] => 3-oxo-cis-myristol-7-eoyl-[acyl-carrier protein] + Acyl carrier protein + CO2 | cytosol | 2.3.1.41 | fabB [KPN_02713] | -
3-oxoacyl-[acyl-carrier-protein] reductase (n-C14:1) | 3-oxo-cis-myristol-7-eoyl-[acyl-carrier protein] + H+ + NADPH => (R)-3-hydroxy-cis-myristol-7-eoyl-[acyl-carrier protein] + NADP+ | cytosol | 1.1.1.100 | fabG [KPN_01091] | -
3-hydroxyacyl-[acyl-carrier-protein] dehydratase (n-C14:1) | (R)-3-hydroxy-cis-myristol-7-eoyl-[acyl-carrier protein] => H2O + Trans-3-cis-7-myristoleoyl-[acyl-carrier protein] | cytosol | 4.2.1.61 | fabA [KPN_00983] or fabZ [KPN_00193] | -
Enoyl-[acyl-carrier-protein] reductase (NADH) (n-C14:1) | H+ + NADH + Trans-3-cis-7-myristoleoyl-[acyl-carrier protein] => NAD+ + Cis-tetradec-7-enoyl-[acyl-carrier protein] (n-C14:1) | cytosol | 1.3.1.9 | fabI [KPN_01284] | -
3-oxoacyl-[acyl-carrier-protein] synthase (n-C16:1) | H+ + Malonyl-[acyl-carrier protein] + Cis-tetradec-7-enoyl-[acyl-carrier protein] (n-C14:1) => 3-oxo-cis-palm-9-eoyl-[acyl-carrier protein] + Acyl carrier protein + CO2 | cytosol | 2.3.1.41 | fabB [KPN_02713] | -
3-oxoacyl-[acyl-carrier-protein] reductase (n-C16:1) | 3-oxo-cis-palm-9-eoyl-[acyl-carrier protein] + H+ + NADPH => (R)-3-hydroxy-cis-palm-9-eoyl-[acyl-carrier protein] + NADP+ | cytosol | 1.1.1.100 | fabG [KPN_01091] | -
3-hydroxyacyl-[acyl-carrier-protein] dehydratase (n-C16:1) | (R)-3-hydroxy-cis-palm-9-eoyl-[acyl-carrier protein] => H2O + Trans-3-cis-9-palmitoleoyl-[acyl-carrier protein] | cytosol | 4.2.1.61 | fabZ [KPN_00193] or fabA [KPN_00983] | -
Enoyl-[acyl-carrier-protein] reductase (NADH) (n-C16:1) | H+ + NADH + Trans-3-cis-9-palmitoleoyl-[acyl-carrier protein] => Cis-hexadec-9-enoyl-[acyl-carrier protein] (n-C16:1) + NAD+ | cytosol | 1.3.1.9 | fabI [KPN_01284] | -
3-oxoacyl-[acyl-carrier-protein] synthase (n-C18:1) | H+ + Cis-hexadec-9-enoyl-[acyl-carrier protein] (n-C16:1) + Malonyl-[acyl-carrier protein] => 3-oxo-cis-vacc-11-enoyl-[acyl-carrier protein] + Acyl carrier protein + CO2 | cytosol | 2.3.1.179 | fabF [KPN_01093] | -
3-oxoacyl-[acyl-carrier-protein] reductase (n-C18:1) | 3-oxo-cis-vacc-11-enoyl-[acyl-carrier protein] + H+ + NADPH => (R)-3-hydroxy-cis-vacc-11-enoyl-[acyl-carrier protein] + NADP+ | cytosol | 1.1.1.100 | fabG [KPN_01091] | -
3-hydroxyacyl-[acyl-carrier-protein] dehydratase (n-C18:1) | (R)-3-hydroxy-cis-vacc-11-enoyl-[acyl-carrier protein] => H2O + Trans-3-cis-11-vacceoyl-[acyl-carrier protein] | cytosol | 4.2.1.61 | fabZ [KPN_00193] or fabA [KPN_00983] | -
Enoyl-[acyl-carrier-protein] reductase (NADH) (n-C18:1) | H+ + NADH + Trans-3-cis-11-vacceoyl-[acyl-carrier protein] => NAD+ + Cis-octadec-11-enoyl-[acyl-carrier protein] (n-C18:1) | cytosol | 1.3.1.9 | fabI [KPN_01284] | -
D-alanine-D-alanine ligase (reversible) | 2 D-Alanine + ATP C10H12N5O13P3 => ADP C10H12N5O10P2 + D-Alanyl-D-alanine + H+ + Phosphate | cytosol | 6.3.2.4 | ddl [KPN_00096] or ddl [KPN_00323] | -
UDP-N-acetylmuramoyl-L-alanyl-D-glutamyl-meso-2,6-diaminopimeloyl-D-alanyl-D-alanine synthetase | D-Alanyl-D-alanine + ATP C10H12N5O13P3 + UDP-N-acetylmuramoyl-L-alanyl-D-gamma-glutamyl-meso-2,6-diaminopimelate => ADP C10H12N5O10P2 + H+ + Phosphate + UDP-N-acetylmuramoyl-L-alanyl-D-glutamyl-meso-2,6-diaminopimeloyl-D-alanyl-D-alanine | cytosol | 6.3.2.10 | murF [KPN_00090] | -
Phospho-N-acetylmuramoyl-pentapeptide-transferase (meso-2,6-diaminopimelate) | Undecaprenyl phosphate + UDP-N-acetylmuramoyl-L-alanyl-D-glutamyl-meso-2,6-diaminopimeloyl-D-alanyl-D-alanine => Undecaprenyl-diphospho-N-acetylmuramoyl-L-alanyl-D-glutamyl-meso-2,6-diaminopimeloyl-D-alanyl-D-alanine + UMP C9H11N2O9P | cytosol | 2.7.8.13 | mraY [KPN_00091] | -
UDP-N-acetylglucosamine-N-acetylmuramyl-(pentapeptide)pyrophosphoryl-undecaprenol N-acetylglucosamine transferase | UDP-N-acetyl-D-glucosamine + Undecaprenyl-diphospho-N-acetylmuramoyl-L-alanyl-D-glutamyl-meso-2,6-diaminopimeloyl-D-alanyl-D-alanine => H+ + Undecaprenyl-diphospho-N-acetylmuramoyl-(N-acetylglucosamine)-L-ala-D-glu-meso-2,6-diaminopimeloyl-D-ala-D-ala + UDP C9H11N2O12P2 | cytosol | 2.4.1.227 | murG [KPN_00094] | -
Fatty-acid-CoA ligase (tetradecanoate transport via vectoral Co-A coupling) | ATP C10H12N5O13P3 [cytosol] + CoA [cytosol] + H+ [periplasm] + Tetradecanoate (n-C14:0) [periplasm] => AMP C10H12N5O7P [cytosol] + H+ [cytosol] + Diphosphate [cytosol] + Tetradecanoyl-CoA (n-C14:0CoA) [cytosol] | several | - | fadD [KPN_02322] | -
Fatty-acid-CoA thioesterase (tetradecanoate) | H2O + Tetradecanoyl-CoA (n-C14:0CoA) => CoA + H+ + Tetradecanoate (n-C14:0) | cytosol | 3.1.2.2 | tesB [KPN_00415] | -
Glucose-1-phosphate thymidylyltransferase | DTTP C10H13N2O14P3 + D-Glucose 1-phosphate + H+ => DTDPglucose + Diphosphate | cytosol | 2.7.7.24 | rmlA [KPN_02490] or rmlA [KPN_04289] or rmlA [KPN_02496] | -
DTDPglucose 4,6-dehydratase | DTDPglucose => DTDP-4-dehydro-6-deoxy-D-glucose + H2O | cytosol | 4.2.1.46 | rmlB [KPN_02497] or rmlB [KPN_02491] or rmlB [KPN_04288] | -
DTDP-4-dehydrorhamnose 3,5-epimerase | DTDP-4-dehydro-6-deoxy-D-glucose => DTDP-4-dehydro-6-deoxy-L-mannose | cytosol | 5.1.3.13 | rmlC [KPN_02494] or rmlC [KPN_02488] | -
DTDP-4-dehydrorhamnose reductase | DTDP-4-dehydro-6-deoxy-L-mannose + H+ + NADPH => DTDP-L-rhamnose + NADP+ | cytosol | 1.1.1.133 | rmlD [KPN_02489] or rmlD [KPN_02495] | -
UTP-glucose-1-phosphate uridylyltransferase (irreversible) | D-Glucose 1-phosphate + H+ + UTP C9H11N2O15P3 => Diphosphate + UDPglucose | cytosol | 2.7.7.9, 2.7.7.64 | galU [KPN_02202] | -
UDPglucose 6-dehydrogenase | H2O + 2 NAD+ + UDPglucose => 3 H+ + 2 NADH + UDP-D-glucuronate | cytosol | 1.1.1.22 | ugd [KPN_02493] | -
Glutamine-fructose-6-phosphate transaminase | D-Fructose 6-phosphate + L-Glutamine => D-Glucosamine 6-phosphate + L-Glutamate | cytosol | 2.6.1.16 | glmS [KPN_04134] | -
Phosphoglucosamine mutase | D-Glucosamine 6-phosphate => D-Glucosamine 1-phosphate | cytosol | 5.4.2.10 | glmM [KPN_03586] | -
Glucosamine-1-phosphate N-acetyltransferase | Acetyl-CoA + D-Glucosamine 1-phosphate => N-Acetyl-D-glucosamine 1-phosphate + CoA + H+ | cytosol | 2.3.1.4, 2.3.1.157 | glmU [KPN_04135] | -
UDP-N-acetylglucosamine diphosphorylase | N-Acetyl-D-glucosamine 1-phosphate + H+ + UTP C9H11N2O15P3 => Diphosphate + UDP-N-acetyl-D-glucosamine | cytosol | 2.7.7.23 | glmU [KPN_04135] | -
UDP-N-acetylglucosamine 1-carboxyvinyltransferase | Phosphoenolpyruvate + UDP-N-acetyl-D-glucosamine => Phosphate + UDP-N-acetyl-3-O-(1-carboxyvinyl)-D-glucosamine | cytosol | 2.5.1.7 | murA [KPN_03599] | -
UDP-N-acetylenolpyruvoylglucosamine reductase | H+ + NADPH + UDP-N-acetyl-3-O-(1-carboxyvinyl)-D-glucosamine => NADP+ + UDP-N-acetylmuramate | cytosol | 1.3.1.98 | murB [KPN_04350] | -
UDP-N-acetylmuramoyl-L-alanine synthetase | L-Alanine + ATP C10H12N5O13P3 + UDP-N-acetylmuramate => ADP C10H12N5O10P2 + H+ + Phosphate + UDP-N-acetylmuramoyl-L-alanine | cytosol | 6.3.2.8 | murC [KPN_00095] | -
UDP-N-acetylmuramoyl-L-alanyl-D-glutamate synthetase | ATP C10H12N5O13P3 + D-Glutamate + UDP-N-acetylmuramoyl-L-alanine => ADP C10H12N5O10P2 + H+ + Phosphate + UDP-N-acetylmuramoyl-L-alanyl-D-glutamate | cytosol | 6.3.2.9 | murD [KPN_00092] | -
UDP-N-acetylmuramoyl-L-alanyl-D-glutamyl-meso-2,6-diaminopimelate synthetase | Meso-2,6-Diaminoheptanedioate + ATP C10H12N5O13P3 + UDP-N-acetylmuramoyl-L-alanyl-D-glutamate => ADP C10H12N5O10P2 + H+ + Phosphate + UDP-N-acetylmuramoyl-L-alanyl-D-gamma-glutamyl-meso-2,6-diaminopimelate | cytosol | 6.3.2.13 | murE [KPN_00089] | -
Glutamate racemase | L-Glutamate => D-Glutamate | cytosol | 5.1.1.3 | murI [KPN_04256] | -
Undecaprenyl-diphosphatase | H2O + Undecaprenyl diphosphate => H+ + Phosphate + Undecaprenyl phosphate | cytosol | - | uppP [KPN_03461] or pgpB [KPN_01274] or ybjG [KPN_00873] | -

Genes: fabG, fabF, fabB, fabZ, fabA, ddl, fabI, tesB, fadD, glmU, rmlA, galU, glmS, murI, mraY, glmM, rmlC, rmlD, rmlB, ugd, murF, murE, murA, murG, murD, murC, murB, uppP, pgpB, ybjG

Subsystem: Cell Envelope Biosynthesis